Amino Acid Metabolism in an organism or community that the file does not name
Subsystem of SRR9220382.asm1 (Gibbons-Lab/2021_microbiome_course_data), a genome-scale metabolic model of an organism or community that the file does not name. It holds 42 reactions and 24 genes.
The model file names no subsystems; reactions are grouped by the subsystem or pathway that their identifiers have in BiGG, VMH, KEGG or MetaCyc, so a group may be only a fragment of its pathway.

reaction | equation | compartment | EC | gene rule | PMID
2ACLMM: 2-Acetolactate methylmutase | (S)-2-Acetolactate → 2-Oxo-3-hydroxyisovalerate | cytosol | - | k141_14_105 | -
KARA4: (R)-2,3-Dihydroxy-3-methylbutanoate:NADP+ oxidoreductase | (R)-2,3-Dihydroxy-3-methylbutanoate + Nicotinamide adenine dinucleotide phosphate ⇌ 2-Oxo-3-hydroxyisovalerate + H+ + Nicotinamide adenine dinucleotide phosphate - reduced | cytosol | - | k141_14_105 | -
2MBALDH: 2 methylbutanal dehydrogenase acid forming | 2 methylbutyraldehyde + H2O + Nicotinamide adenine dinucleotide ⇌ 2 methyl butanoic acid + 2 H+ + Nicotinamide adenine dinucleotide - reduced | cytosol | - | - | -
ACLS_b: Acetolactate synthase | (S)-2-Acetolactate + Thiamine diphosphate ⇌ Hydroxy ethyl Thiamin diphosphate + Pyruvate | cytosol | 2.2.1.6 | - | -
ACSERHS: O3-Acetyl-L-serine acetate-lyase (adding hydrogen sulfide) | O-Acetyl-L-serine + Reduced thioredoxin + Thiosulfate → Acetate + L-Cysteine + Sulfite + Oxidized thioredoxin + H+ | cytosol | - | k141_19_13 | -
ASPTA4: Aspartate transaminase | 2-Oxoglutarate + L-Cysteine → L-Glutamate + Mercaptopyruvate | cytosol | - | k141_9_231 | -
AMPEP5: Aminopeptidase | Ala L glu L + H2O ⇌ L-Alanine + L-Glutamate | cytosol | - | k141_8_66 | -
ALAD_L: L-alanine dehydrogenase | L-Alanine + H2O + Nicotinamide adenine dinucleotide → H+ + Nicotinamide adenine dinucleotide - reduced + Ammonium + Pyruvate | cytosol | 1.4.1.1 | k141_19_297 | -
AMPEP13: Aminopeptidase | Ala L asp L + H2O ⇌ L-Alanine + L-Aspartate | cytosol | - | k141_8_66 | -
AMPEP14: Aminopeptidase | H2O + H+ + Met L ala L C8H16N2O3S ⇌ L-Alanine + L-Methionine | cytosol | - | k141_8_66 | -
AMPEP10: Aminopeptidase | Gly asp L + H2O ⇌ L-Aspartate + Glycine | cytosol | - | k141_8_66 | -
ARGSS2: Argininosuccinate synthase, reversible | L-Aspartate + ATP + L-Citrulline → AMP + N(omega)-(L-Arginino)succinate + Diphosphate + H+ | cytosol | - | k141_7_38 | -
AMPEP1: Aminopeptidase | Gly asn L + H2O ⇌ L-Asparagine + Glycine | cytosol | - | k141_8_66 | -
AMPEP8: Aminopeptidase | Gly glu L + H2O ⇌ L-Glutamate + Glycine | cytosol | - | k141_8_66 | -
ORNTAC: Ornithine transacetylase | N2-Acetyl-L-ornithine + L-Glutamate ⇌ N-Acetyl-L-glutamate + Ornithine | cytosol | 2.3.1.35 | k141_7_43 | -
OCBT_2: Ornithine carbamoyltransferase | Carbamoyl phosphate + Ornithine ⇌ L-Citrulline + H+ + Phosphate | cytosol | - | k141_7_40 | -
AMPEP11: Aminopeptidase | Gly pro L C7H12N2O3 + H2O → Glycine + H+ + L-Proline | cytosol | - | k141_8_66 | -
AMPEP15: Aminopeptidase | H2O + Proline-histidine-glutamine tripeptide → L-Glutamate + L-Histidine + L-Proline | cytosol | - | k141_8_66 | -
AMPEP18: Aminopeptidase | H2O + Serine-glutamine-glycine tripeptide → L-Glutamate + Glycine + L-Serine | cytosol | - | k141_8_66 | -
CBPS_1: Carbamoyl-phosphate synthase (glutamine-hydrolysing) | 2 ATP + L-Glutamine + H2O + Bicarbonate → 2 ADP + Carbamoyl phosphate + L-Glutamate + 2 H+ + Phosphate | cytosol | - | k141_19_72 and k141_19_73 | -
CHORS_1: Chorismate synthase | 5-O-(1-Carboxyvinyl)-3-phosphoshikimate → Chorismate + Phosphate | cytosol | - | k141_19_276 | -
CYSGL: Cystathionine gamma-lyase | O-Acetyl-L-serine + L-Homocysteine → Acetate + L-Cystathionine + H+ | cytosol | - | k141_19_14 | -
DHQS_2: 3-dehydroquinate synthase | 2-Dehydro-3-deoxy-D-arabino-heptonate 7-phosphate → 3-Dehydroquinate + Phosphate | cytosol | - | k141_19_277 | -
HSK_2: Homoserine kinase | ATP + L-Homoserine → ADP + O-Phospho-L-homoserine + H+ | cytosol | - | k141_6_135 | -
IPMD_1: 3-isopropylmalate dehydrogenase | 3-Carboxy-2-hydroxy-4-methylpentanoate + Nicotinamide adenine dinucleotide → (2S)-2-isopropyl-3-oxosuccinate + H+ + Nicotinamide adenine dinucleotide - reduced | cytosol | - | k141_16_70 | -
IPMD2: (2S)-2-isopropyl-3-oxosuccinate decarboxylation (spontaneous) | (2S)-2-isopropyl-3-oxosuccinate + H+ → 4-Methyl-2-oxopentanoate + CO2 | cytosol | - | - | -
LDAPAT: LL-diaminopimelate aminotransferase | LL-2,6-Diaminoheptanedioate + 2-Oxoglutarate → L-Glutamate + H2O + H+ + 2,3,4,5-Tetrahydrodipicolinate | cytosol | 2.6.1.83 | k141_19_34 | -
LHISO: L-Histidinol NAD oxidoreductase | L-Histidinol + Nicotinamide adenine dinucleotide → H+ + L-Histidinal + Nicotinamide adenine dinucleotide - reduced | cytosol | - | k141_8_112 | -
LHIST: L-Histidinal NAD oxidoreductase | H2O + L-Histidinal + Nicotinamide adenine dinucleotide → 2 H+ + L-Histidine + Nicotinamide adenine dinucleotide - reduced | cytosol | - | k141_8_112 | -
MHPGLUT2: 5-methyltetrahydropteroyltriglutamate methyltransferase | S-Adenosyl-L-homocysteine + H+ + 5 Methyltetrahydropteroyltri L glutamate C25H36N8O12 ⇌ S-Adenosyl-L-methionine + Tetrahydropteroyltri L glutamate C24H34N8O12 | cytosol | - | k141_19_334 | -
PLPS: Pyridoxal-5-phosphate synthase | Glyceraldehyde 3-phosphate + L-Glutamine + Alpha-D-Ribose 5-phosphate → L-Glutamate + 3 H2O + H+ + Phosphate + Pyridoxal 5'-phosphate | cytosol | - | k141_4_6 and k141_4_7 | -
PLPS_1: Pyridoxal-5-phosphate synthase | Glyceraldehyde 3-phosphate + L-Glutamine + D-Ribulose 5-phosphate → L-Glutamate + 3 H2O + H+ + Phosphate + Pyridoxal 5'-phosphate | cytosol | - | k141_4_6 and k141_4_7 | -
PRATPP_1: Phosphoribosyl-ATP pyrophosphatase | H2O + 1-(5-Phosphoribosyl)-ATP → Diphosphate + 1-(5-Phosphoribosyl)-AMP + H+ | cytosol | - | k141_19_461 | -
PTAILE: 2 oxobutanoyl coa phosphotransacetylation | 2-Methylbutanoyl-CoA + Phosphate → 2 methylbutanoyl p + Coenzyme A | cytosol | - | k141_19_258 | -
ACKILE: 2 methylbutanoyl p acyl kinase | 2 methylbutanoyl p + ADP → 2 methyl butanoic acid + ATP | cytosol | - | k141_19_259 | -
PTALEU: Isovaleryl coa phosphotransacetylation | Isovaleryl-CoA + Phosphate → Coenzyme A + Isovaleryl phosphate | cytosol | - | k141_19_258 | -
ACKLEU: Isovaleryl p acyl kinase | ADP + Isovaleryl phosphate → 3 methylbutanoic acid + ATP | cytosol | - | k141_19_259 | -
PTAVAL: Isobutyryl phosphotransacetylase | Isobutyryl-CoA + Phosphate → Coenzyme A + Isobutyryl phosphate | cytosol | - | k141_19_258 | -
ACKVAL: Isobutyryl p acyl kinase | ADP + Isobutyryl phosphate → 2 methylpropanoic acid + ATP | cytosol | - | k141_19_259 | -
2MPAt6: 2 methylpropanoic acid transport H symport | 2 methylpropanoic acid [cytosol] + H+ [cytosol] ⇌ 2 methylpropanoic acid [extracellular space] + H+ [extracellular space] | several | - | - | -
PTHRP: Phospho-threonine phosphatase | H2O + L-Threonine O-3-phosphate ⇌ Phosphate + L-Threonine | cytosol | - | k141_14_136 | -
PHPYROX: Phenylpyruvate oxidation chemical | O2 + Phenylpyruvate → Benzaldehyde + H+ + Oxalate | cytosol | - | - | -